Fatty acid metabolism - Amycolatopsis mediterranei S699
KEGG pathway amm01212
Organism: Amycolatopsis mediterranei S699 (Prokaryotes > Bacteria > Actinomycetota > Amycolatopsis)
Projected from a reference pathway through KEGG orthologs, so not all of it need apply to this organism.
Class: Pathway map

[beta-Oxidation (module M00087, complete in this genome)]
Step 1: Palmitoyl-CoA => trans-Hexadec-2-enoyl-CoA. Palmitoyl-CoA + FAD <=> trans-Hexadec-2-enoyl-CoA + FADH2 (R01279, EC 1.3.3.6, 1.3.8.7, 1.3.8.8). Catalysed by acyl-CoA oxidase: AMES_7958; acyl-CoA dehydrogenase: acd (AMES_1537), acd (AMES_2857), acd (AMES_3106), acd (AMES_7062), acd (AMES_7084), acd (AMES_7785), acd (AMES_8239), acd (AMES_8273); long-chain-acyl-CoA dehydrogenase: acd (AMES_2451).
Step 2: trans-Hexadec-2-enoyl-CoA <=> (S)-3-Hydroxyhexadecanoyl-CoA. (S)-3-Hydroxyhexadecanoyl-CoA <=> trans-Hexadec-2-enoyl-CoA + H2O (R04738, EC 4.2.1.17). Catalysed by enoyl-CoA hydratase: paaG (AMES_0540), paaG (AMES_1603); 3-hydroxyacyl-CoA dehydrogenase / enoyl-CoA hydratase / 3-hydroxybutyryl-CoA epimerase: fadB (AMES_7775).
Step 3: (S)-3-Hydroxyhexadecanoyl-CoA <=> 3-Oxopalmitoyl-CoA. (S)-3-Hydroxyhexadecanoyl-CoA + NAD+ <=> 3-Oxopalmitoyl-CoA + NADH + H+ (R04737, EC 1.1.1.35). Catalysed by 3-hydroxyacyl-CoA dehydrogenase / enoyl-CoA hydratase / 3-hydroxybutyryl-CoA epimerase: fadB.
Step 4: 3-Oxopalmitoyl-CoA <=> Tetradecanoyl-CoA + Acetyl-CoA. Tetradecanoyl-CoA + Acetyl-CoA <=> CoA + 3-Oxopalmitoyl-CoA (R03991, EC 2.3.1.16). Catalysed by acetyl-CoA acyltransferase: atoB (AMES_2522), atoB (AMES_3343), atoB (AMES_3791), fadA (AMES_2603), fadA (AMES_3810), fadA (AMES_4558), fadA (AMES_7081).
Step 5: Tetradecanoyl-CoA => trans-Tetradec-2-enoyl-CoA. Tetradecanoyl-CoA + FAD <=> trans-Tetradec-2-enoyl-CoA + FADH2 (R03990, EC 1.3.3.6, 1.3.8.7, 1.3.8.8). Catalysed by acyl-CoA oxidase: AMES_7958; acyl-CoA dehydrogenase: acd; long-chain-acyl-CoA dehydrogenase: acd.
Step 6: trans-Tetradec-2-enoyl-CoA <=> (S)-3-Hydroxytetradecanoyl-CoA. (S)-3-Hydroxytetradecanoyl-CoA <=> trans-Tetradec-2-enoyl-CoA + H2O (R04740, EC 4.2.1.17). Catalysed by enoyl-CoA hydratase: paaG; 3-hydroxyacyl-CoA dehydrogenase / enoyl-CoA hydratase / 3-hydroxybutyryl-CoA epimerase: fadB.
Step 7: (S)-3-Hydroxytetradecanoyl-CoA <=> 3-Oxotetradecanoyl-CoA. (S)-3-Hydroxytetradecanoyl-CoA + NAD+ <=> 3-Oxotetradecanoyl-CoA + NADH (R04739, EC 1.1.1.35). Catalysed by 3-hydroxyacyl-CoA dehydrogenase / enoyl-CoA hydratase / 3-hydroxybutyryl-CoA epimerase: fadB.
Step 8: 3-Oxotetradecanoyl-CoA <=> Lauroyl-CoA + Acetyl-CoA. Lauroyl-CoA + Acetyl-CoA <=> CoA + 3-Oxotetradecanoyl-CoA (R03858, EC 2.3.1.16). Catalysed by acetyl-CoA acyltransferase: atoB, fadA.
Step 9: Lauroyl-CoA => 2-trans-Dodecenoyl-CoA. Lauroyl-CoA + FAD <=> 2-trans-Dodecenoyl-CoA + FADH2 (R03857, EC 1.3.3.6, 1.3.8.7, 1.3.8.8). Catalysed by acyl-CoA oxidase: AMES_7958; acyl-CoA dehydrogenase: acd; long-chain-acyl-CoA dehydrogenase: acd.
Step 10: 2-trans-Dodecenoyl-CoA <=> (S)-3-Hydroxydodecanoyl-CoA. (S)-3-Hydroxydodecanoyl-CoA <=> 2-trans-Dodecenoyl-CoA + H2O (R04170, EC 4.2.1.17). Catalysed by enoyl-CoA hydratase: paaG; 3-hydroxyacyl-CoA dehydrogenase / enoyl-CoA hydratase / 3-hydroxybutyryl-CoA epimerase: fadB.
Step 11: (S)-3-Hydroxydodecanoyl-CoA <=> 3-Oxododecanoyl-CoA. (S)-3-Hydroxydodecanoyl-CoA + NAD+ <=> 3-Oxododecanoyl-CoA + NADH + H+ (R04741, EC 1.1.1.35). Catalysed by 3-hydroxyacyl-CoA dehydrogenase / enoyl-CoA hydratase / 3-hydroxybutyryl-CoA epimerase: fadB.
Step 12: 3-Oxododecanoyl-CoA <=> Decanoyl-CoA + Acetyl-CoA. Decanoyl-CoA + Acetyl-CoA <=> CoA + 3-Oxododecanoyl-CoA (R04742, EC 2.3.1.16). Catalysed by acetyl-CoA acyltransferase: atoB, fadA.
Step 13: Decanoyl-CoA => trans-Dec-2-enoyl-CoA. Decanoyl-CoA + FAD <=> trans-Dec-2-enoyl-CoA + FADH2 (R04754, EC 1.3.3.6, 1.3.8.7, 1.3.8.8). Catalysed by acyl-CoA oxidase: AMES_7958; acyl-CoA dehydrogenase: acd; long-chain-acyl-CoA dehydrogenase: acd.
Step 14: trans-Dec-2-enoyl-CoA <=> (S)-Hydroxydecanoyl-CoA. (S)-Hydroxydecanoyl-CoA <=> trans-Dec-2-enoyl-CoA + H2O (R04744, EC 4.2.1.17). Catalysed by enoyl-CoA hydratase: paaG; 3-hydroxyacyl-CoA dehydrogenase / enoyl-CoA hydratase / 3-hydroxybutyryl-CoA epimerase: fadB.
Step 15: (S)-Hydroxydecanoyl-CoA <=> 3-Oxodecanoyl-CoA. Reaction R04743. No gene is listed for this step.
Step 16: 3-Oxodecanoyl-CoA <=> Octanoyl-CoA + Acetyl-CoA. Octanoyl-CoA + Acetyl-CoA <=> CoA + 3-Oxodecanoyl-CoA (R03778, EC 2.3.1.16). Catalysed by acetyl-CoA acyltransferase: atoB, fadA.
Step 17: Octanoyl-CoA => trans-Oct-2-enoyl-CoA. Octanoyl-CoA + FAD <=> trans-Oct-2-enoyl-CoA + FADH2 (R03777, EC 1.3.3.6, 1.3.8.7, 1.3.8.8). Catalysed by acyl-CoA oxidase: AMES_7958; acyl-CoA dehydrogenase: acd; long-chain-acyl-CoA dehydrogenase: acd.
Step 18: trans-Oct-2-enoyl-CoA <=> (S)-3-Hydroxyoctanoyl-CoA. (S)-3-Hydroxyoctanoyl-CoA <=> trans-Oct-2-enoyl-CoA + H2O (R04746, EC 4.2.1.17). Catalysed by enoyl-CoA hydratase: paaG; 3-hydroxyacyl-CoA dehydrogenase / enoyl-CoA hydratase / 3-hydroxybutyryl-CoA epimerase: fadB.
Step 19: (S)-3-Hydroxyoctanoyl-CoA <=> 3-Oxooctanoyl-CoA. (S)-3-Hydroxyoctanoyl-CoA + NAD+ <=> 3-Oxooctanoyl-CoA + NADH + H+ (R04745, EC 1.1.1.35). Catalysed by 3-hydroxyacyl-CoA dehydrogenase / enoyl-CoA hydratase / 3-hydroxybutyryl-CoA epimerase: fadB.
Step 20: 3-Oxooctanoyl-CoA <=> Hexanoyl-CoA + Acetyl-CoA. Hexanoyl-CoA + Acetyl-CoA <=> CoA + 3-Oxooctanoyl-CoA (R04747, EC 2.3.1.16). Catalysed by acetyl-CoA acyltransferase: atoB, fadA.
Step 21: Hexanoyl-CoA => trans-Hex-2-enoyl-CoA. Hexanoyl-CoA + FAD <=> trans-Hex-2-enoyl-CoA + FADH2 (R04751, EC 1.3.3.6, 1.3.8.7, 1.3.8.8). Catalysed by acyl-CoA oxidase: AMES_7958; acyl-CoA dehydrogenase: acd; long-chain-acyl-CoA dehydrogenase: acd.
Step 22: trans-Hex-2-enoyl-CoA <=> (S)-Hydroxyhexanoyl-CoA. (S)-Hydroxyhexanoyl-CoA <=> trans-Hex-2-enoyl-CoA + H2O (R04749, EC 4.2.1.17). Catalysed by enoyl-CoA hydratase: paaG; 3-hydroxyacyl-CoA dehydrogenase / enoyl-CoA hydratase / 3-hydroxybutyryl-CoA epimerase: fadB.
Step 23: (S)-Hydroxyhexanoyl-CoA <=> 3-Oxohexanoyl-CoA. (S)-Hydroxyhexanoyl-CoA + NAD+ <=> 3-Oxohexanoyl-CoA + NADH + H+ (R04748, EC 1.1.1.35). Catalysed by 3-hydroxyacyl-CoA dehydrogenase / enoyl-CoA hydratase / 3-hydroxybutyryl-CoA epimerase: fadB.
Step 24: 3-Oxohexanoyl-CoA <=> Butanoyl-CoA + Acetyl-CoA. Acetyl-CoA + Butanoyl-CoA <=> CoA + 3-Oxohexanoyl-CoA (R01177, EC 2.3.1.16, 2.3.1.9). Catalysed by acetyl-CoA C-acetyltransferase: atoB (AMES_1568), atoB, atoB (AMES_2527), atoB (AMES_6848), atoB (AMES_7091), atoB (AMES_7776), atoB (AMES_7986), atoB (AMES_9097); acetyl-CoA acyltransferase: atoB, fadA.
Step 25: Butanoyl-CoA <=> Crotonoyl-CoA. Butanoyl-CoA + FAD <=> FADH2 + Crotonoyl-CoA (R01175, EC 1.3.3.6, 1.3.8.7). Catalysed by acyl-CoA oxidase: AMES_7958; acyl-CoA dehydrogenase: acd.
Step 26: Crotonoyl-CoA <=> (S)-3-Hydroxybutanoyl-CoA. (S)-3-Hydroxybutanoyl-CoA <=> Crotonoyl-CoA + H2O (R03026, EC 4.2.1.17). Catalysed by enoyl-CoA hydratase: paaG; 3-hydroxyacyl-CoA dehydrogenase / enoyl-CoA hydratase / 3-hydroxybutyryl-CoA epimerase: fadB.
Step 27: (S)-3-Hydroxybutanoyl-CoA <=> Acetoacetyl-CoA. (S)-3-Hydroxybutanoyl-CoA + NAD+ <=> Acetoacetyl-CoA + NADH + H+ (R01975, EC 1.1.1.35). Catalysed by 3-hydroxyacyl-CoA dehydrogenase / enoyl-CoA hydratase / 3-hydroxybutyryl-CoA epimerase: fadB.
Step 28: Acetoacetyl-CoA <=> Acetyl-CoA. 2 Acetyl-CoA <=> CoA + Acetoacetyl-CoA (R00238, EC 2.3.1.16, 2.3.1.9). Catalysed by acetyl-CoA C-acetyltransferase: atoB; acetyl-CoA acyltransferase: atoB, fadA.

[Fatty acid biosynthesis, initiation (module M00082, partly present)]
Step 1: Acetyl-CoA => Malonyl-CoA. ATP + Acetyl-CoA + HCO3- <=> ADP + Orthophosphate + Malonyl-CoA (R00742, EC 6.4.1.2). Catalysed by acetyl-CoA/propionyl-CoA/long-chain acyl-CoA carboxylase, biotin carboxylase, biotin carboxyl carrier protein: AMES_0931.
Step 2: Malonyl-CoA => Malonyl-[acyl-carrier protein]. Malonyl-CoA + Acyl-carrier protein <=> CoA + Malonyl-[acyl-carrier protein] (R01626, EC 2.3.1.39). Catalysed by [acyl-carrier-protein] S-malonyltransferase: fabD (AMES_2085).
Step 3: From the substrate of step 1: Acetyl-CoA => Acetyl-[acyl-carrier protein]. Reaction R01624. No gene is listed for this step.
Step 4: Acetyl-[acyl-carrier protein] + Malonyl-[acyl-carrier protein] => Acetoacetyl-[acp]. Acetyl-[acyl-carrier protein] + Malonyl-[acyl-carrier protein] <=> Acetoacetyl-[acp] + CO2 + Acyl-carrier protein (R04355, EC 2.3.1.179). Catalysed by 3-oxoacyl-[acyl-carrier-protein] synthase II: fabF (AMES_2082), fabF (AMES_3459), fabF (AMES_3960), fabF (AMES_3996).
- Alternative to steps 3-4: Acetyl-CoA + Malonyl-[acyl-carrier protein] => Acetoacetyl-[acp]. Acetyl-CoA + Malonyl-[acyl-carrier protein] <=> Acetoacetyl-[acp] + CoA + CO2 (R10707, EC 2.3.1.180). Catalysed by 3-oxoacyl-[acyl-carrier-protein] synthase III: fabH (AMES_0262), fabH (AMES_2084), fabH (AMES_2874), AMES_3590, AMES_3974, fabH (AMES_4019).

[Further reactions]
- Acetoacetyl-[acp] => (3R)-3-Hydroxybutanoyl-[acyl-carrier protein]. (3R)-3-Hydroxybutanoyl-[acyl-carrier protein] + NADP+ <=> Acetoacetyl-[acp] + NADPH + H+ (R04533, EC 1.1.1.100). Catalysed by 3-oxoacyl-[acyl-carrier protein] reductase: fabG (AMES_0207), fabG (AMES_1326), AMES_1427, fabG (AMES_2332), fabG (AMES_2974), fabG (AMES_3109), fabG (AMES_3344), AMES_3432, fabG (AMES_3770), fabG (AMES_3994), AMES_5361, AMES_5365, AMES_5570, fabG (AMES_5629), AMES_7351, fabG (AMES_9096), fabG (AMES_9189).
- Butyryl-[acp] + Malonyl-[acyl-carrier protein] => 3-Oxohexanoyl-[acp]. Butyryl-[acp] + Malonyl-[acyl-carrier protein] <=> 3-Oxohexanoyl-[acp] + CO2 + Acyl-carrier protein (R04952, EC 2.3.1.179). Catalysed by 3-oxoacyl-[acyl-carrier-protein] synthase II: fabF.
- 3-Oxohexanoyl-[acp] => (3R)-3-Hydroxyhexanoyl-[acyl-carrier protein]. (3R)-3-Hydroxyhexanoyl-[acyl-carrier protein] + NADP+ <=> 3-Oxohexanoyl-[acp] + NADPH + H+ (R04953, EC 1.1.1.100). Catalysed by 3-oxoacyl-[acyl-carrier protein] reductase: fabG, AMES_1427, AMES_3432, AMES_5361, AMES_5365, AMES_5570, AMES_7351.
- Hexanoyl-[acp] + Malonyl-[acyl-carrier protein] => 3-Oxooctanoyl-[acp]. Hexanoyl-[acp] + Malonyl-[acyl-carrier protein] <=> 3-Oxooctanoyl-[acp] + CO2 + Acyl-carrier protein (R04957, EC 2.3.1.179). Catalysed by 3-oxoacyl-[acyl-carrier-protein] synthase II: fabF.
- 3-Oxooctanoyl-[acp] => (3R)-3-Hydroxyoctanoyl-[acyl-carrier protein]. (3R)-3-Hydroxyoctanoyl-[acyl-carrier protein] + NADP+ <=> 3-Oxooctanoyl-[acp] + NADPH + H+ (R04536, EC 1.1.1.100). Catalysed by 3-oxoacyl-[acyl-carrier protein] reductase: fabG, AMES_1427, AMES_3432, AMES_5361, AMES_5365, AMES_5570, AMES_7351.
- Octanoyl-[acp] + Malonyl-[acyl-carrier protein] => 3-Oxodecanoyl-[acp]. Octanoyl-[acp] + Malonyl-[acyl-carrier protein] <=> 3-Oxodecanoyl-[acp] + CO2 + Acyl-carrier protein (R04960, EC 2.3.1.179). Catalysed by 3-oxoacyl-[acyl-carrier-protein] synthase II: fabF.
- 3-Oxodecanoyl-[acp] => (3R)-3-Hydroxydecanoyl-[acyl-carrier protein]. (3R)-3-Hydroxydecanoyl-[acyl-carrier protein] + NADP+ <=> 3-Oxodecanoyl-[acp] + NADPH (R04534, EC 1.1.1.100). Catalysed by 3-oxoacyl-[acyl-carrier protein] reductase: fabG, AMES_1427, AMES_3432, AMES_5361, AMES_5365, AMES_5570, AMES_7351.
- Decanoyl-[acp] + Malonyl-[acyl-carrier protein] => 3-Oxododecanoyl-[acp]. Decanoyl-[acp] + Malonyl-[acyl-carrier protein] <=> 3-Oxododecanoyl-[acp] + CO2 + Acyl-carrier protein (R04963, EC 2.3.1.179). Catalysed by 3-oxoacyl-[acyl-carrier-protein] synthase II: fabF.
- 3-Oxododecanoyl-[acp] => (3R)-3-Hydroxydodecanoyl-[acyl-carrier protein]. (3R)-3-Hydroxydodecanoyl-[acyl-carrier protein] + NADP+ <=> 3-Oxododecanoyl-[acp] + NADPH + H+ (R04964, EC 1.1.1.100). Catalysed by 3-oxoacyl-[acyl-carrier protein] reductase: fabG, AMES_1427, AMES_3432, AMES_5361, AMES_5365, AMES_5570, AMES_7351.
- Dodecanoyl-[acyl-carrier protein] + Malonyl-[acyl-carrier protein] => 3-Oxotetradecanoyl-[acp]. Dodecanoyl-[acyl-carrier protein] + Malonyl-[acyl-carrier protein] <=> 3-Oxotetradecanoyl-[acp] + CO2 + Acyl-carrier protein (R04726, EC 2.3.1.179). Catalysed by 3-oxoacyl-[acyl-carrier-protein] synthase II: fabF.
- 3-Oxotetradecanoyl-[acp] => (3R)-3-Hydroxytetradecanoyl-[acyl-carrier protein]. (3R)-3-Hydroxytetradecanoyl-[acyl-carrier protein] + NADP+ <=> 3-Oxotetradecanoyl-[acp] + NADPH + H+ (R04566, EC 1.1.1.100). Catalysed by 3-oxoacyl-[acyl-carrier protein] reductase: fabG, AMES_1427, AMES_3432, AMES_5361, AMES_5365, AMES_5570, AMES_7351.
- Tetradecanoyl-[acp] + Malonyl-[acyl-carrier protein] => 3-Oxohexadecanoyl-[acp]. Tetradecanoyl-[acp] + Malonyl-[acyl-carrier protein] <=> 3-Oxohexadecanoyl-[acp] + CO2 + Acyl-carrier protein (R04968, EC 2.3.1.179). Catalysed by 3-oxoacyl-[acyl-carrier-protein] synthase II: fabF.
- 3-Oxohexadecanoyl-[acp] => (3R)-3-Hydroxypalmitoyl-[acyl-carrier protein]. (3R)-3-Hydroxypalmitoyl-[acyl-carrier protein] + NADP+ <=> 3-Oxohexadecanoyl-[acp] + NADPH + H+ (R04543, EC 1.1.1.100). Catalysed by 3-oxoacyl-[acyl-carrier protein] reductase: fabG, AMES_1427, AMES_3432, AMES_5361, AMES_5365, AMES_5570, AMES_7351.
- (6Z,9Z,12Z,15Z,18Z,21Z)-Tetracosahexaenoyl-CoA => (2E,6Z,9Z,12Z,15Z,18Z,21Z)-Tetracosaheptaenoyl-CoA. (6Z,9Z,12Z,15Z,18Z,21Z)-Tetracosahexaenoyl-CoA + Oxygen <=> (2E,6Z,9Z,12Z,15Z,18Z,21Z)-Tetracosaheptaenoyl-CoA + Hydrogen peroxide (R07934, EC 1.3.3.6). Catalysed by acyl-CoA oxidase: AMES_7958.
- (6Z,9Z,12Z,15Z,18Z)-Tetracosapentaenoyl-CoA => (2E,6Z,9Z,12Z,15Z,18Z)-Tetracosahexaenoyl-CoA. (6Z,9Z,12Z,15Z,18Z)-Tetracosapentaenoyl-CoA + Oxygen <=> (2E,6Z,9Z,12Z,15Z,18Z)-Tetracosahexaenoyl-CoA + Hydrogen peroxide (R07950, EC 1.3.3.6). Catalysed by acyl-CoA oxidase: AMES_7958.
- Hexadecanoic acid => Palmitoyl-CoA. ATP + Hexadecanoic acid + CoA <=> AMP + Palmitoyl-CoA + Diphosphate (R01280, EC 6.2.1.3). Catalysed by long-chain-fatty-acid---CoA ligase: fadD (AMES_0475), fadD (AMES_0991), fadD (AMES_2418), fadD (AMES_3099), fadD (AMES_6379), fadD (AMES_7088), AMES_7127.
- Hexadecanoyl-[acp] => 3-Oxostearoyl-[acp]. Hexadecanoyl-[acp] + Malonyl-[acyl-carrier protein] <=> 3-Oxostearoyl-[acp] + Acyl-carrier protein + CO2 (R07762, EC 2.3.1.179). Catalysed by 3-oxoacyl-[acyl-carrier-protein] synthase II: fabF.
- 3-Oxostearoyl-[acp] => (3R)-3-Hydroxyoctadecanoyl-[acyl-carrier protein]. 3-Oxostearoyl-[acp] + NADPH + H+ <=> (3R)-3-Hydroxyoctadecanoyl-[acyl-carrier protein] + NADP+ (R07763, EC 1.1.1.100). Catalysed by 3-oxoacyl-[acyl-carrier protein] reductase: fabG, AMES_1427, AMES_3432, AMES_5361, AMES_5365, AMES_5570, AMES_7351.
- Links Octadecanoyl-[acyl-carrier protein] and Oleoyl-[acyl-carrier protein]. Octadecanoyl-[acyl-carrier protein] + 2 Reduced ferredoxin + Oxygen + 2 H+ <=> Oleoyl-[acyl-carrier protein] + 2 Oxidized ferredoxin + 2 H2O (R03370, EC 1.14.19.2). Catalysed by acyl-[acyl-carrier protein] desaturase: AMES_4069.
- Links Stearoyl-CoA and Oleoyl-CoA. Stearoyl-CoA + 2 Ferrocytochrome b5 + Oxygen + 2 H+ <=> Oleoyl-CoA + 2 Ferricytochrome b5 + 2 H2O (R02222, EC 1.14.19.1). Catalysed by stearoyl-CoA desaturase (Delta-9 desaturase): desC (AMES_2794), desC (AMES_4461), desC (AMES_5513), desC (AMES_8105).
- Links Stearoyl-CoA and Oleoyl-CoA. Stearoyl-CoA + NADPH + H+ + Oxygen <=> Oleoyl-CoA + NADP+ + 2 H2O (R12048, EC 1.14.19.-). Catalysed by NADPH-dependent stearoyl-CoA 9-desaturase: AMES_2070; stearoyl-CoA 9-desaturase NADPH oxidoreductase: AMES_2071.

[Modules complete in this genome]
- beta-Oxidation, acyl-CoA synthesis (M00086)
- beta-Oxidation (M00087)
